Lysine biosynthesis in Acinetobacter baumannii strain 470.774
Subsystem of iCN718 strain model 470.774, a genome-scale metabolic model of Acinetobacter baumannii strain 470.774. It holds 11 reactions and 14 genes.

- 2-Oxoglutarate + N-Succinyl-LL-2,6-diaminoheptanedioate <-> L-Glutamate + N-Succinyl-2-L-amino-6-oxoheptanedioate in the cytosol. Succinyldiaminopimelate transaminase (EC 2.6.1.17), encoded by ABAYE2181.
- H2O + N-Succinyl-LL-2,6-diaminoheptanedioate -> LL-2,6-Diaminoheptanedioate + Succinate in the cytosol. Succinyl-diaminopimelate desuccinylase (EC 3.5.1.18), encoded by ABAYE0676.
- LL-2,6-Diaminoheptanedioate <-> Meso-2,6-Diaminoheptanedioate in the cytosol. Diaminopimelate epimerase (EC 5.1.1.7), encoded by ABAYE0861.
- Meso-2,6-Diaminoheptanedioate + H+ -> CO2 + L-Lysine in the cytosol. Diaminopimelate decarboxylase (EC 4.1.1.20), encoded by ABAYE0860.
- ATP C10H12N5O13P3 + L-Lysine + TRNA(Lys) -> AMP C10H12N5O7P + L-Lysine-tRNA (Lys) + Diphosphate in the cytosol. Lysyl-tRNA synthetase (EC 6.1.1.6), encoded by ABAYE0854 or ABAYE2794.
- L-Aspartate 4-semialdehyde + Pyruvate -> 2,3-Dihydrodipicolinate + 2 H2O + H+ in the cytosol. Dihydrodipicolinate synthase, encoded by ABAYE0058 or ABAYE2388 or ABAYE2878 or ABAYE3671.
- 2,3-Dihydrodipicolinate + H+ + NADH -> NAD+ + 2,3,4,5-Tetrahydrodipicolinate in the cytosol. Dihydrodipicolinate reductase (NADH) reversible (EC 1.3.1.26), encoded by ABAYE0036.
- H2O + Succinyl-CoA + 2,3,4,5-Tetrahydrodipicolinate -> CoA + N-Succinyl-2-L-amino-6-oxoheptanedioate in the cytosol. Tetrahydrodipicolinate succinylase (EC 2.3.1.117), encoded by ABAYE0923.
- 2,3-Dihydrodipicolinate + H+ + NADPH -> NADP+ + 2,3,4,5-Tetrahydrodipicolinate in the cytosol. Dihydrodipicolinate reductase (NADPH) (EC 1.3.1.26), encoded by ABAYE0036.
- L-Aspartate 4-semialdehyde + H+ + NADH <-> L-Homoserine + NAD+ in the cytosol. Homoserine dehydrogenase  NADH   irreversible (EC 1.1.1.3), encoded by ABAYE1937 or ABAYE3530.
- L-Homoserine + NADP+ <-> L-Aspartate 4-semialdehyde + H+ + NADPH in the cytosol. Homoserine dehydrogenase (NADPH) (EC 1.1.1.3), encoded by ABAYE1937 or ABAYE3530.